A KEGG organism pathway
Organism: Asticcacaulis sp. DW145 (Prokaryotes > Bacteria > Alphaproteobacteria > Asticcacaulis)
Genes are placed on KEGG's reference pathway by orthology. The organism may not use every step.
Only part of this genome's gene assignments is listed here.

Reaction sequence 1 (genes listed for only part of it):
(1) L-Glutamate => 4-Aminobutanoate. Reaction R00261.
(2) 4-Aminobutanoate <=> Succinate semialdehyde. 4-Aminobutanoate + 2-Oxoglutarate <=> Succinate semialdehyde + L-Glutamate (R01648, EC 2.6.1.19). Catalysed by 4-aminobutyrate aminotransferase: ATDW_08670.
(3) Succinate semialdehyde => Succinate. Succinate semialdehyde + NAD+ + H2O <=> Succinate + NADH + H+ (R00713, EC 1.2.1.16). Catalysed by succinate-semialdehyde dehydrogenase / glutarate-semialdehyde dehydrogenase: ATDW_06440. Alternatively: Succinate semialdehyde + NADP+ + H2O <=> Succinate + NADPH + H+ (R00714, EC 1.2.1.16, 1.2.1.79). Catalysed by succinate-semialdehyde dehydrogenase / glutarate-semialdehyde dehydrogenase: ATDW_06440.

Further reactions:
  (S)-3-Hydroxy-3-methylglutaryl-CoA => Acetoacetate + Acetyl-CoA. (S)-3-Hydroxy-3-methylglutaryl-CoA <=> Acetyl-CoA + Acetoacetate (R01360, EC 4.1.3.4). Catalysed by hydroxymethylglutaryl-CoA lyase: ATDW_19130.
  Acetoacetate <=> (R)-3-Hydroxybutanoate. (R)-3-Hydroxybutanoate + NAD+ <=> Acetoacetate + NADH + H+ (R01361, EC 1.1.1.30). Catalysed by 3-hydroxybutyrate dehydrogenase: ATDW_33080.
  Succinate <=> Fumarate. Quinone + Succinate <=> Hydroquinone + Fumarate (R02164, EC 1.3.5.1). Catalysed by succinate dehydrogenase flavoprotein subunit: sdhA (ATDW_01940); succinate dehydrogenase iron-sulfur subunit: ATDW_01950; succinate dehydrogenase cytochrome b subunit: sdhC (ATDW_01920); succinate dehydrogenase membrane anchor subunit: sdhD (ATDW_01930).
  Pyruvate => (S)-2-Acetolactate. (S)-2-Acetolactate + CO2 <=> 2 Pyruvate (R00226, EC 2.2.1.6). Catalysed by acetolactate synthase I/II/III large subunit: ilvG (ATDW_05160), ATDW_19280; acetolactate synthase II small subunit: ATDW_05150.
  Crotonoyl-CoA <=> (S)-3-Hydroxybutanoyl-CoA. (S)-3-Hydroxybutanoyl-CoA <=> Crotonoyl-CoA + H2O (R03026, EC 4.2.1.17). Catalysed by 3-hydroxyacyl-CoA dehydrogenase / enoyl-CoA hydratase / 3-hydroxybutyryl-CoA epimerase: ATDW_08860.
  (S)-3-Hydroxybutanoyl-CoA <=> Acetoacetyl-CoA. (S)-3-Hydroxybutanoyl-CoA + NAD+ <=> Acetoacetyl-CoA + NADH + H+ (R01975, EC 1.1.1.35). Catalysed by 3-hydroxyacyl-CoA dehydrogenase / enoyl-CoA hydratase / 3-hydroxybutyryl-CoA epimerase: ATDW_08860.
  (S)-3-Hydroxybutanoyl-CoA <=> Acetoacetyl-CoA. (S)-3-Hydroxybutanoyl-CoA + NADP+ <=> Acetoacetyl-CoA + NADPH + H+ (R01976, EC 1.1.1.157). Catalysed by 3-hydroxybutyryl-CoA dehydrogenase: ATDW_03630.
  (S)-3-Hydroxybutanoyl-CoA <=> (R)-3-Hydroxybutanoyl-CoA (R03276, EC 5.1.2.3). Catalysed by 3-hydroxyacyl-CoA dehydrogenase / enoyl-CoA hydratase / 3-hydroxybutyryl-CoA epimerase: ATDW_08860.
  (R)-3-Hydroxybutanoyl-CoA <=> Acetoacetyl-CoA. (R)-3-Hydroxybutanoyl-CoA + NADP+ <=> Acetoacetyl-CoA + NADPH + H+ (R01977, EC 1.1.1.36). Catalysed by acetoacetyl-CoA reductase: phbB (ATDW_16410).
  (R)-3-Hydroxybutanoyl-CoA <=> Crotonoyl-CoA. (R)-3-Hydroxybutanoyl-CoA <=> Crotonoyl-CoA + H2O (R03027, EC 4.2.1.55). Catalysed by 3-hydroxybutyryl-CoA dehydratase: ATDW_32670.
  Poly-beta-hydroxybutyrate <=> (R)-3-((R)-3-Hydroxybutanoyloxy)butanoate. Poly-beta-hydroxybutyrate + H2O <=> Poly[(R)-3-hydroxybutanoate]x + (R)-3-((R)-3-Hydroxybutanoyloxy)butanoate (R05118, EC 3.1.1.75). Catalysed by poly(3-hydroxybutyrate) depolymerase: ATDW_02070.
  Succinyl-CoA <=> Succinate. Succinyl-CoA + Acetate <=> Acetyl-CoA + Succinate (R10343, EC 2.8.3.18). Catalysed by succinyl-CoA:acetate CoA-transferase: ATDW_00400.

The pathway described above: Butanoate metabolism - Asticcacaulis sp. DW145
KEGG pathway astd00650
Class: Metabolism > Carbohydrate metabolism
